Vitamin B2 metabolism in Tannerella forsythia ATCC 43037
Subsystem of AGORA 1.03 Tannerella forsythia ATCC 43037, a genome-scale metabolic model of Tannerella forsythia ATCC 43037. It holds 15 reactions and 13 genes.

- D-ribulose 5-phosphate(2-) -> 3,4-dihydroxy-2-butanone 4-phosphate + Formate + H+ in the cytosol. 3,4-Dihydroxy-2-butanone-4-phosphate synthase (EC 4.1.99.12), encoded by 203275.8.peg.1512.
- 4-(1-D-Ribitylamino)-5-aminouracil + 3,4-dihydroxy-2-butanone 4-phosphate -> 6,7-Dimethyl-8-(1-D-ribityl)lumazine + 2 H2O + phosphate in the cytosol. riboflavin synthase (EC 2.5.1.78, 2.5.1.9), encoded by 203275.8.peg.536.
- 2 6,7-Dimethyl-8-(1-D-ribityl)lumazine -> 4-(1-D-Ribitylamino)-5-aminouracil + Riboflavin in the cytosol. riboflavin synthase (EC 2.5.1.9), encoded by 203275.8.peg.209.
- H+ + NADH + Riboflavin -> NAD+ + Reduced riboflavin in the cytosol. flavin reductase (NAD) (EC 1.5.1.36, 1.5.1.41), encoded by g.26084.CDS.2350.
- ATP + Riboflavin -> ADP + FMN + H+ in the cytosol. Riboflavin Kinase (EC 2.7.1.26), encoded by 203275.8.peg.1478.
- ATP + FMN + H+ -> FAD + Diphosphate in the cytosol. FMN Adenylyltransferase (EC 2.7.7.2), encoded by 203275.8.peg.1478.
- FAD + H+ + NADH -> FADH2 + NAD+ in the cytosol. FAD reductase (EC 1.5.1.36, 1.5.1.37, 1.5.1.45), encoded by g.26084.CDS.2359.
- 4 Fe2+ + 4 H+ + O2 -> 4 Fe3+ + 2 H2O in the cytosol. Ferroxidase (EC 1.16.3.1), encoded by g.26084.CDS.2417.
- GTP + 3 H2O -> 2,5-Diamino-6-hydroxy-4-(5-phosphoribosylamino)-pyrimidine + Formate + 2 H+ + Diphosphate in the cytosol. GTP cyclohydrolase II, encoded by g.26084.CDS.1964.
- 2,5-Diamino-6-hydroxy-4-(5-phosphoribosylamino)-pyrimidine + H2O + H+ -> 5-Amino-6-(5-phosphoribosylamino)uracil + Ammonium in the cytosol. diaminohydroxyphosphoribosylaminopyrimidine deaminase, encoded by g.26084.CDS.1025 and g.26084.CDS.1025.
- 5-Amino-6-(5-phosphoribosylamino)uracil + H+ + NADPH -> 5-Amino-6-(5-phosphoribitylamino)uracil + NADP+ in the cytosol. 5-amino-6-(5-phosphoribosylamino)uracil reductase (EC 1.1.1.193), encoded by 203275.8.peg.1298.
- GTP + 3 H2O -> 2,5-Diamino-6-(ribosylamino)-4-(3H)-pyrimidinone 5-phosphate + Formate + 2 H+ + Diphosphate in the cytosol. GTP cyclohydrolase II (25drapp) (EC 3.5.4.25), encoded by 203275.8.peg.1512.
- 2,5-Diamino-6-(ribosylamino)-4-(3H)-pyrimidinone 5-phosphate + H2O + H+ -> 5-Amino-6-(5-phosphoribosylamino)uracil + Ammonium in the cytosol. diaminohydroxyphosphoribosylaminopryrimidine deaminase (25drapp) (EC 3.5.4.26), encoded by 203275.8.peg.1298.
- ATP + GTP -> AMP + Guanosine 3-diphosphate 5-triphosphate + H+ in the cytosol. GTP diphosphokinase (EC 2.7.6.5), encoded by g.26084.CDS.1566 or g.26084.CDS.409.
- H2O + NMN -> phosphate + N-Ribosylnicotinamide in the cytosol. 5-Nucleotidase (dTMP) (EC 3.1.3.35, 3.1.3.5, 3.1.3.89), encoded by g.26084.CDS.1986.